One subsystem of KB18 (AGStecher/OMM12-Resource), a genome-scale metabolic model of Acutalibacter muris: 5 reactions and 2 genes.

1. alpha-D-Glucose 1-phosphate 1,6-phosphomutase, EC 5.4.2.2, 2.7.5.1
   Glucose-1-phosphate <-> D-glucose-6-phosphate  (cytosol)
   Genes: QQR28532_1
   KEGG R08639; MetaNetX MNXR102548

2. D-Ribose 1,5-phosphomutase, EC 5.4.2.7, 2.7.5.6
   Ribose 1-phosphate <-> ribose-5-phosphate  (cytosol)
   Genes: QQR28532_1 or QQR30629_1
   MetaNetX MNXR106810

3. alpha-D-Hexose 1-phosphate 1,6-phosphomutase, EC 5.4.2.2, 2.7.5.1
   alpha-D-Hexose 1-phosphate <-> alpha-D-Hexose 6-phosphate  (cytosol)
   Genes: QQR28532_1
   KEGG R03319; MetaNetX MNXR108091

4. alpha-D-glucose 1,6-phosphomutase, EC 5.4.2.2, 2.7.5.1
   Glucose-1-phosphate <-> beta-D-Glucose 6-phosphate  (cytosol)
   Genes: QQR28532_1

5. D-Ribose 1,5-phosphomutase, EC 5.4.2.7, 2.7.5.6
   Ribose 1-phosphate <-> alpha-D-Ribose 5-phosphate  (cytosol)
   Genes: QQR28532_1 or QQR30629_1

Subsystem: CDP-6-deoxy-D-gulose biosynthesis